One subsystem of YL27 (AGStecher/OMM12-Resource), a genome-scale metabolic model of an organism or community that the file does not name: 5 reactions and 1 gene.

1. GTP 7,8-8,9-dihydrolase, EC 3.5.4.16
   H2O + GTP => 2 H+ + Formate + 7,8-Dihydroneopterin 3'-triphosphate  (cytosol)
   Genes: QQR09500_1

2. formamidopyrimidine nucleoside triphosphate amidohydrolase, EC 3.5.4.16
   H2O + Formamidopyrimidine nucleoside triphosphate <=> H+ + Formate + 2,5-Diaminopyrimidine nucleoside triphosphate  (cytosol)
   Genes: QQR09500_1

3. 2,5-Diaminopyrimidine nucleoside triphosphate mutase, EC 3.5.4.16
   2,5-Diaminopyrimidine nucleoside triphosphate <=> 2,5-Diamino-6-(5'-triphosphoryl-3',4'-trihydroxy-2'-oxopentyl)- amino-4-oxopyrimidine  (cytosol)
   Genes: QQR09500_1

4. 2-Amino-4-hydroxy-6-(erythro-1,2,3-trihydroxypropyl) dihydropteridine triphosphate hydrolase, EC 3.5.4.16
   2,5-Diamino-6-(5'-triphosphoryl-3',4'-trihydroxy-2'-oxopentyl)- amino-4-oxopyrimidine => H2O + 7,8-Dihydroneopterin 3'-triphosphate  (cytosol)
   Genes: QQR09500_1

5. GTP 8,9-hydrolase, EC 3.5.4.16
   H2O + GTP => H+ + Formamidopyrimidine nucleoside triphosphate  (cytosol)
   Genes: QQR09500_1

Subsystem: 6-hydroxymethyl-dihydropterin diphosphate biosynthesis I